One subsystem of 28152.31 (emmamglass/ProbioticsAndWomensHealth), a genome-scale metabolic model of Yersinia kristensenii: 17 reactions and 16 genes.
The model file names no subsystems; reactions are grouped by the subsystem or pathway that their identifiers have in BiGG, VMH, KEGG or MetaCyc, so a group may be only a fragment of its pathway.
Identifiers like ykr:CH54_1799 are KEGG genes, often of other species, which seem to stand in for this genome's matching genes.

reaction | equation | compartment | EC | gene rule | PMID
Isopropylmalate Isomerase | 3-Isopropylmalate <-> 2-Isopropylmaleate + H2O | cytosol | 4.2.1.33 | ykr:CH54_1799 or yfr:AW19_3992 | -
Isopropylmalate Isomerase | 2-Isopropylmalate <-> H2O + 2-Isopropylmaleate | cytosol | 4.2.1.33 | ykr:CH54_1799 or yfr:AW19_3992 | -
(R)-2-Methylmalate Hydro-Lyase | D-Citramalate <-> H2O + Citraconate | cytosol | 4.2.1.35 | ykr:CH54_1799 or yfr:AW19_3992 | -
2-methylmaleate hydratase | Citraconate + H2O <-> D-erythro-3-Methylmalate | cytosol | - | ykr:CH54_1799 or yfr:AW19_3992 | -
(2R,3S)-3-methylmalate:NAD+ oxidoreductase | NAD + D-erythro-3-Methylmalate -> NADH + CO2 + 2-Oxobutyrate | cytosol | 1.1.1.85 | yfr:AW19_3993 | -
Acetolactate Synthase | Pyruvate + H+ + 2-Oxobutyrate <-> CO2 + 2-Aceto-2-hydroxybutanoate | cytosol | 2.2.1.6 | yfr:AW19_1271 or yfr:AW19_3999 or rub:GBA63_11955 or yfr:AW19_1270 or yfr:AW19_3998 or ykr:CH54_2728 or yfr:AW19_3061 | -
(S)-2-Aceto-2-hydroxybutanoate:NADP+ oxidoreductase (isomerizing) | 2-Aceto-2-hydroxybutanoate <-> (R)-3-Hydroxy-3-methyl-2-oxopentanoate | cytosol | 1.1.1.86, 5.4.99.3 | yfr:AW19_3055 | -
(R)-2,3-Dihydroxy-3-methylpentanoate:NADP+ oxidoreductase | NADP + 2,3-Dihydroxy-3-methylvalerate <-> NADPH + H+ + (R)-3-Hydroxy-3-methyl-2-oxopentanoate | cytosol | 1.1.1.86 | yfr:AW19_3055 | -
(S)-2-acetolactate pyruvate-lyase (carboxylating) | 2 Pyruvate + H+ -> CO2 + (2S)-2-hydroxy-2-methyl-3-oxobutanoate | cytosol | 2.2.1.6, 4.1.3.18 | yfr:AW19_1271 or yfr:AW19_3999 or rub:GBA63_11955 or yfr:AW19_1270 or yfr:AW19_3998 or ykr:CH54_2728 or yfr:AW19_3061 | -
(R)-2,3-Dihydroxy-3-methylbutanoate:NADP+ oxidoreductase (isomerizing) | NADPH + H+ + (2S)-2-hydroxy-2-methyl-3-oxobutanoate <-> NADP + (2R)-2,3-dihydroxy-3-methylbutanoate | cytosol | 1.1.1.86 | yfr:AW19_3055 | -
(R)-2,3-Dihydroxy-3-methylbutanoate hydro-lyase | (2R)-2,3-dihydroxy-3-methylbutanoate -> H2O + 3-Methyl-2-oxobutanoate | cytosol | 4.2.1.9 | yfr:AW19_3058 | -
Valine--Pyruvate Aminotransferase | Pyruvate + L-Valine <-> L-Alanine + 3-Methyl-2-oxobutanoate | cytosol | 2.6.1.66 | lhk:LHK_02491 or yfr:AW19_1863 or yfr:AW19_3307 | -
2-Isopropylmalate Synthase | H2O + Acetyl-CoA + 3-Methyl-2-oxobutanoate -> CoA + H+ + 2-Isopropylmalate | cytosol | 2.3.3.13, 4.1.3.12 | yfr:AW19_3994 | -
(S)-2-Acetolactate methylmutase | (2S)-2-hydroxy-2-methyl-3-oxobutanoate <-> 2-Oxo-3-hydroxyisovalerate | cytosol | 1.1.1.86, 5.4.99.3 | yfr:AW19_3055 | -
(R)-2,3-Dihydroxy-3-methylbutanoate:NADP+ oxidoreductase | NADP + 2,3-Dihydroxy-isovalerate <-> NADPH + H+ + 2-Oxo-3-hydroxyisovalerate | cytosol | 1.1.1.86 | yfr:AW19_3055 | -
(2R,3S)-3-isopropylmalate:NAD+ oxidoreductase | NAD + 3-Isopropylmalate <-> 2-isopropyl-3-oxosuccinate + NADH + H+ | cytosol | 1.1.1.85 | yfr:AW19_3993 | -
Dihydroxy-Acid Dehydratase | 2,3-Dihydroxy-3-methylvalerate -> H2O + 3MOP | cytosol | 4.2.1.9 | yfr:AW19_3058 | -

Genes: ykr:CH54_1799, yfr:AW19_3992, yfr:AW19_1271, yfr:AW19_3999, rub:GBA63_11955, yfr:AW19_1270, yfr:AW19_3998, ykr:CH54_2728, yfr:AW19_3061, yfr:AW19_3993, yfr:AW19_3058, lhk:LHK_02491, yfr:AW19_1863, yfr:AW19_3307, yfr:AW19_3994, yfr:AW19_3055

Subsystem: Valine, leucine and isoleucine biosynthesis